A KEGG organism pathway
Organism: Dokdonella koreensis (Prokaryotes > Bacteria > other Gammaproteobacteria > Dokdonella) (part 1 of 7)
Derived from the reference map by orthology, which does not show that the pathway is active here.

Reaction sequence 1:
1) Acetyl-[acyl-carrier protein] + Malonyl-[acyl-carrier protein] <=> Acetoacetyl-[acp]. Acetyl-[acyl-carrier protein] + Malonyl-[acyl-carrier protein] <=> Acetoacetyl-[acp] + CO2 + Acyl-carrier protein (R04355, EC 2.3.1.179, 2.3.1.41). Catalysed by 3-oxoacyl-[acyl-carrier-protein] synthase I: I596_1300, I596_3391; 3-oxoacyl-[acyl-carrier-protein] synthase II: I596_2278, I596_3394.
2) Acetoacetyl-[acp] <=> (3R)-3-Hydroxybutanoyl-[acyl-carrier protein]. (3R)-3-Hydroxybutanoyl-[acyl-carrier protein] + NADP+ <=> Acetoacetyl-[acp] + NADPH + H+ (R04533, EC 1.1.1.100). Catalysed by 3-oxoacyl-[acyl-carrier protein] reductase: I596_1601, I596_2280, I596_3393.
3) (3R)-3-Hydroxybutanoyl-[acyl-carrier protein] <=> But-2-enoyl-[acyl-carrier protein]. (3R)-3-Hydroxybutanoyl-[acyl-carrier protein] <=> But-2-enoyl-[acyl-carrier protein] + H2O (R04428, EC 4.2.1.59). Catalysed by 3-hydroxyacyl-[acyl-carrier protein] dehydratase / trans-2-decenoyl-[acyl-carrier protein] isomerase: I596_1301; 3-hydroxyacyl-[acyl-carrier-protein] dehydratase: I596_912.
4) But-2-enoyl-[acyl-carrier protein] <=> Butyryl-[acp]. Butyryl-[acp] + NAD+ <=> But-2-enoyl-[acyl-carrier protein] + NADH + H+ (R04429, EC 1.3.1.9). Catalysed by enoyl-[acyl-carrier protein] reductase / trans-2-enoyl-CoA reductase (NAD+): I596_2167.
5) Butyryl-[acp] + Malonyl-[acyl-carrier protein] <=> 3-Oxohexanoyl-[acp]. Butyryl-[acp] + Malonyl-[acyl-carrier protein] <=> 3-Oxohexanoyl-[acp] + CO2 + Acyl-carrier protein (R04952, EC 2.3.1.179, 2.3.1.41). Catalysed by 3-oxoacyl-[acyl-carrier-protein] synthase I: I596_1300, I596_3391; 3-oxoacyl-[acyl-carrier-protein] synthase II: I596_2278, I596_3394.
6) 3-Oxohexanoyl-[acp] <=> (3R)-3-Hydroxyhexanoyl-[acyl-carrier protein]. (3R)-3-Hydroxyhexanoyl-[acyl-carrier protein] + NADP+ <=> 3-Oxohexanoyl-[acp] + NADPH + H+ (R04953, EC 1.1.1.100). Catalysed by 3-oxoacyl-[acyl-carrier protein] reductase: I596_1601, I596_2280, I596_3393.
7) (3R)-3-Hydroxyhexanoyl-[acyl-carrier protein] <=> trans-Hex-2-enoyl-[acp]. (3R)-3-Hydroxyhexanoyl-[acyl-carrier protein] <=> trans-Hex-2-enoyl-[acp] + H2O (R04954, EC 4.2.1.59). Catalysed by 3-hydroxyacyl-[acyl-carrier protein] dehydratase / trans-2-decenoyl-[acyl-carrier protein] isomerase: I596_1301; 3-hydroxyacyl-[acyl-carrier-protein] dehydratase: I596_912.
8) trans-Hex-2-enoyl-[acp] <=> Hexanoyl-[acp]. Hexanoyl-[acp] + NAD+ <=> trans-Hex-2-enoyl-[acp] + NADH + H+ (R04955, EC 1.3.1.9). Catalysed by enoyl-[acyl-carrier protein] reductase / trans-2-enoyl-CoA reductase (NAD+): I596_2167.
9) Hexanoyl-[acp] + Malonyl-[acyl-carrier protein] <=> 3-Oxooctanoyl-[acp]. Hexanoyl-[acp] + Malonyl-[acyl-carrier protein] <=> 3-Oxooctanoyl-[acp] + CO2 + Acyl-carrier protein (R04957, EC 2.3.1.179, 2.3.1.41). Catalysed by 3-oxoacyl-[acyl-carrier-protein] synthase I: I596_1300, I596_3391; 3-oxoacyl-[acyl-carrier-protein] synthase II: I596_2278, I596_3394.
10) 3-Oxooctanoyl-[acp] <=> (3R)-3-Hydroxyoctanoyl-[acyl-carrier protein]. (3R)-3-Hydroxyoctanoyl-[acyl-carrier protein] + NADP+ <=> 3-Oxooctanoyl-[acp] + NADPH + H+ (R04536, EC 1.1.1.100). Catalysed by 3-oxoacyl-[acyl-carrier protein] reductase: I596_1601, I596_2280, I596_3393.
11) (3R)-3-Hydroxyoctanoyl-[acyl-carrier protein] <=> trans-Oct-2-enoyl-[acp]. (3R)-3-Hydroxyoctanoyl-[acyl-carrier protein] <=> trans-Oct-2-enoyl-[acp] + H2O (R04537, EC 4.2.1.59). Catalysed by 3-hydroxyacyl-[acyl-carrier protein] dehydratase / trans-2-decenoyl-[acyl-carrier protein] isomerase: I596_1301; 3-hydroxyacyl-[acyl-carrier-protein] dehydratase: I596_912.
12) trans-Oct-2-enoyl-[acp] <=> Octanoyl-[acp]. Octanoyl-[acp] + NAD+ <=> trans-Oct-2-enoyl-[acp] + NADH + H+ (R04958, EC 1.3.1.9). Catalysed by enoyl-[acyl-carrier protein] reductase / trans-2-enoyl-CoA reductase (NAD+): I596_2167.
13) Octanoyl-[acp] + Malonyl-[acyl-carrier protein] <=> 3-Oxodecanoyl-[acp]. Octanoyl-[acp] + Malonyl-[acyl-carrier protein] <=> 3-Oxodecanoyl-[acp] + CO2 + Acyl-carrier protein (R04960, EC 2.3.1.179, 2.3.1.41). Catalysed by 3-oxoacyl-[acyl-carrier-protein] synthase I: I596_1300, I596_3391; 3-oxoacyl-[acyl-carrier-protein] synthase II: I596_2278, I596_3394.
14) 3-Oxodecanoyl-[acp] <=> (3R)-3-Hydroxydecanoyl-[acyl-carrier protein]. (3R)-3-Hydroxydecanoyl-[acyl-carrier protein] + NADP+ <=> 3-Oxodecanoyl-[acp] + NADPH (R04534, EC 1.1.1.100). Catalysed by 3-oxoacyl-[acyl-carrier protein] reductase: I596_1601, I596_2280, I596_3393.
15) (3R)-3-Hydroxydecanoyl-[acyl-carrier protein] <=> trans-Dec-2-enoyl-[acp]. (3R)-3-Hydroxydecanoyl-[acyl-carrier protein] <=> trans-Dec-2-enoyl-[acp] + H2O (R04535, EC 4.2.1.59). Catalysed by 3-hydroxyacyl-[acyl-carrier protein] dehydratase / trans-2-decenoyl-[acyl-carrier protein] isomerase: I596_1301; 3-hydroxyacyl-[acyl-carrier-protein] dehydratase: I596_912.
16) trans-Dec-2-enoyl-[acp] <=> Decanoyl-[acp]. Decanoyl-[acp] + NAD+ <=> trans-Dec-2-enoyl-[acp] + NADH + H+ (R04961, EC 1.3.1.9). Catalysed by enoyl-[acyl-carrier protein] reductase / trans-2-enoyl-CoA reductase (NAD+): I596_2167.
17) Decanoyl-[acp] + Malonyl-[acyl-carrier protein] <=> 3-Oxododecanoyl-[acp]. Decanoyl-[acp] + Malonyl-[acyl-carrier protein] <=> 3-Oxododecanoyl-[acp] + CO2 + Acyl-carrier protein (R04963, EC 2.3.1.179, 2.3.1.41). Catalysed by 3-oxoacyl-[acyl-carrier-protein] synthase I: I596_1300, I596_3391; 3-oxoacyl-[acyl-carrier-protein] synthase II: I596_2278, I596_3394.
18) 3-Oxododecanoyl-[acp] <=> (3R)-3-Hydroxydodecanoyl-[acyl-carrier protein]. (3R)-3-Hydroxydodecanoyl-[acyl-carrier protein] + NADP+ <=> 3-Oxododecanoyl-[acp] + NADPH + H+ (R04964, EC 1.1.1.100). Catalysed by 3-oxoacyl-[acyl-carrier protein] reductase: I596_1601, I596_2280, I596_3393.
19) (3R)-3-Hydroxydodecanoyl-[acyl-carrier protein] <=> trans-Dodec-2-enoyl-[acp]. (3R)-3-Hydroxydodecanoyl-[acyl-carrier protein] <=> trans-Dodec-2-enoyl-[acp] + H2O (R04965, EC 4.2.1.59). Catalysed by 3-hydroxyacyl-[acyl-carrier protein] dehydratase / trans-2-decenoyl-[acyl-carrier protein] isomerase: I596_1301; 3-hydroxyacyl-[acyl-carrier-protein] dehydratase: I596_912.
20) trans-Dodec-2-enoyl-[acp] <=> Dodecanoyl-[acyl-carrier protein]. Dodecanoyl-[acyl-carrier protein] + NAD+ <=> trans-Dodec-2-enoyl-[acp] + NADH + H+ (R04724, EC 1.3.1.9). Catalysed by enoyl-[acyl-carrier protein] reductase / trans-2-enoyl-CoA reductase (NAD+): I596_2167.
21) Dodecanoyl-[acyl-carrier protein] + Malonyl-[acyl-carrier protein] <=> 3-Oxotetradecanoyl-[acp]. Dodecanoyl-[acyl-carrier protein] + Malonyl-[acyl-carrier protein] <=> 3-Oxotetradecanoyl-[acp] + CO2 + Acyl-carrier protein (R04726, EC 2.3.1.179, 2.3.1.41). Catalysed by 3-oxoacyl-[acyl-carrier-protein] synthase I: I596_1300, I596_3391; 3-oxoacyl-[acyl-carrier-protein] synthase II: I596_2278, I596_3394.
22) 3-Oxotetradecanoyl-[acp] <=> (3R)-3-Hydroxytetradecanoyl-[acyl-carrier protein]. (3R)-3-Hydroxytetradecanoyl-[acyl-carrier protein] + NADP+ <=> 3-Oxotetradecanoyl-[acp] + NADPH + H+ (R04566, EC 1.1.1.100). Catalysed by 3-oxoacyl-[acyl-carrier protein] reductase: I596_1601, I596_2280, I596_3393.
23) (3R)-3-Hydroxytetradecanoyl-[acyl-carrier protein] <=> trans-Tetradec-2-enoyl-[acp]. (3R)-3-Hydroxytetradecanoyl-[acyl-carrier protein] <=> trans-Tetradec-2-enoyl-[acp] + H2O (R04568, EC 4.2.1.59). Catalysed by 3-hydroxyacyl-[acyl-carrier protein] dehydratase / trans-2-decenoyl-[acyl-carrier protein] isomerase: I596_1301; 3-hydroxyacyl-[acyl-carrier-protein] dehydratase: I596_912.
24) trans-Tetradec-2-enoyl-[acp] <=> Tetradecanoyl-[acp]. Tetradecanoyl-[acp] + NAD+ <=> trans-Tetradec-2-enoyl-[acp] + NADH + H+ (R04966, EC 1.3.1.9). Catalysed by enoyl-[acyl-carrier protein] reductase / trans-2-enoyl-CoA reductase (NAD+): I596_2167.
25) Tetradecanoyl-[acp] + Malonyl-[acyl-carrier protein] <=> 3-Oxohexadecanoyl-[acp]. Tetradecanoyl-[acp] + Malonyl-[acyl-carrier protein] <=> 3-Oxohexadecanoyl-[acp] + CO2 + Acyl-carrier protein (R04968, EC 2.3.1.179, 2.3.1.41). Catalysed by 3-oxoacyl-[acyl-carrier-protein] synthase I: I596_1300, I596_3391; 3-oxoacyl-[acyl-carrier-protein] synthase II: I596_2278, I596_3394.
26) 3-Oxohexadecanoyl-[acp] <=> (3R)-3-Hydroxypalmitoyl-[acyl-carrier protein]. (3R)-3-Hydroxypalmitoyl-[acyl-carrier protein] + NADP+ <=> 3-Oxohexadecanoyl-[acp] + NADPH + H+ (R04543, EC 1.1.1.100). Catalysed by 3-oxoacyl-[acyl-carrier protein] reductase: I596_1601, I596_2280, I596_3393.
27) (3R)-3-Hydroxypalmitoyl-[acyl-carrier protein] <=> trans-Hexadec-2-enoyl-[acp]. (3R)-3-Hydroxypalmitoyl-[acyl-carrier protein] <=> trans-Hexadec-2-enoyl-[acp] + H2O (R04544, EC 4.2.1.59). Catalysed by 3-hydroxyacyl-[acyl-carrier protein] dehydratase / trans-2-decenoyl-[acyl-carrier protein] isomerase: I596_1301; 3-hydroxyacyl-[acyl-carrier-protein] dehydratase: I596_912.
28) trans-Hexadec-2-enoyl-[acp] <=> Hexadecanoyl-[acp]. Hexadecanoyl-[acp] + NAD+ <=> trans-Hexadec-2-enoyl-[acp] + NADH + H+ (R04969, EC 1.3.1.9). Catalysed by enoyl-[acyl-carrier protein] reductase / trans-2-enoyl-CoA reductase (NAD+): I596_2167.

Reaction sequence 2:
1) Palmitoyl-CoA <=> trans-Hexadec-2-enoyl-CoA. Palmitoyl-CoA + FAD <=> trans-Hexadec-2-enoyl-CoA + FADH2 (R01279, EC 1.3.99.-). Catalysed by acyl-CoA dehydrogenase: I596_2338.
2) trans-Hexadec-2-enoyl-CoA <=> (S)-3-Hydroxyhexadecanoyl-CoA. (S)-3-Hydroxyhexadecanoyl-CoA <=> trans-Hexadec-2-enoyl-CoA + H2O (R04738, EC 4.2.1.17). Catalysed by 3-hydroxyacyl-CoA dehydrogenase / enoyl-CoA hydratase / 3-hydroxybutyryl-CoA epimerase: I596_485.
3) (S)-3-Hydroxyhexadecanoyl-CoA <=> 3-Oxopalmitoyl-CoA. (S)-3-Hydroxyhexadecanoyl-CoA + NAD+ <=> 3-Oxopalmitoyl-CoA + NADH + H+ (R04737, EC 1.1.1.35). Catalysed by 3-hydroxyacyl-CoA dehydrogenase / enoyl-CoA hydratase / 3-hydroxybutyryl-CoA epimerase: I596_485; 3-hydroxyacyl-CoA dehydrogenase: I596_1378.
4) 3-Oxopalmitoyl-CoA <=> Tetradecanoyl-CoA + Acetyl-CoA. Tetradecanoyl-CoA + Acetyl-CoA <=> CoA + 3-Oxopalmitoyl-CoA (R03991, EC 2.3.1.16). Catalysed by acetyl-CoA acyltransferase: I596_1377.
5) Tetradecanoyl-CoA <=> trans-Tetradec-2-enoyl-CoA. Tetradecanoyl-CoA + FAD <=> trans-Tetradec-2-enoyl-CoA + FADH2 (R03990, EC 1.3.99.-). Catalysed by acyl-CoA dehydrogenase: I596_2338.
6) trans-Tetradec-2-enoyl-CoA <=> (S)-3-Hydroxytetradecanoyl-CoA. (S)-3-Hydroxytetradecanoyl-CoA <=> trans-Tetradec-2-enoyl-CoA + H2O (R04740, EC 4.2.1.17). Catalysed by 3-hydroxyacyl-CoA dehydrogenase / enoyl-CoA hydratase / 3-hydroxybutyryl-CoA epimerase: I596_485.
7) (S)-3-Hydroxytetradecanoyl-CoA <=> 3-Oxotetradecanoyl-CoA. (S)-3-Hydroxytetradecanoyl-CoA + NAD+ <=> 3-Oxotetradecanoyl-CoA + NADH (R04739, EC 1.1.1.35). Catalysed by 3-hydroxyacyl-CoA dehydrogenase / enoyl-CoA hydratase / 3-hydroxybutyryl-CoA epimerase: I596_485; 3-hydroxyacyl-CoA dehydrogenase: I596_1378.
8) 3-Oxotetradecanoyl-CoA <=> Lauroyl-CoA + Acetyl-CoA. Lauroyl-CoA + Acetyl-CoA <=> CoA + 3-Oxotetradecanoyl-CoA (R03858, EC 2.3.1.16). Catalysed by acetyl-CoA acyltransferase: I596_1377.
9) Lauroyl-CoA <=> 2-trans-Dodecenoyl-CoA. Lauroyl-CoA + FAD <=> 2-trans-Dodecenoyl-CoA + FADH2 (R03857, EC 1.3.99.-). Catalysed by acyl-CoA dehydrogenase: I596_2338.
10) 2-trans-Dodecenoyl-CoA <=> (S)-3-Hydroxydodecanoyl-CoA. (S)-3-Hydroxydodecanoyl-CoA <=> 2-trans-Dodecenoyl-CoA + H2O (R04170, EC 4.2.1.17). Catalysed by 3-hydroxyacyl-CoA dehydrogenase / enoyl-CoA hydratase / 3-hydroxybutyryl-CoA epimerase: I596_485.
11) (S)-3-Hydroxydodecanoyl-CoA <=> 3-Oxododecanoyl-CoA. (S)-3-Hydroxydodecanoyl-CoA + NAD+ <=> 3-Oxododecanoyl-CoA + NADH + H+ (R04741, EC 1.1.1.35). Catalysed by 3-hydroxyacyl-CoA dehydrogenase / enoyl-CoA hydratase / 3-hydroxybutyryl-CoA epimerase: I596_485; 3-hydroxyacyl-CoA dehydrogenase: I596_1378.
12) 3-Oxododecanoyl-CoA <=> Decanoyl-CoA + Acetyl-CoA. Decanoyl-CoA + Acetyl-CoA <=> CoA + 3-Oxododecanoyl-CoA (R04742, EC 2.3.1.16). Catalysed by acetyl-CoA acyltransferase: I596_1377.
13) Decanoyl-CoA <=> trans-Dec-2-enoyl-CoA. Decanoyl-CoA + FAD <=> trans-Dec-2-enoyl-CoA + FADH2 (R04754, EC 1.3.99.-). Catalysed by acyl-CoA dehydrogenase: I596_2338.
14) trans-Dec-2-enoyl-CoA <=> (S)-Hydroxydecanoyl-CoA. (S)-Hydroxydecanoyl-CoA <=> trans-Dec-2-enoyl-CoA + H2O (R04744, EC 4.2.1.17). Catalysed by 3-hydroxyacyl-CoA dehydrogenase / enoyl-CoA hydratase / 3-hydroxybutyryl-CoA epimerase: I596_485.
15) (S)-Hydroxydecanoyl-CoA <=> 3-Oxodecanoyl-CoA. (S)-Hydroxydecanoyl-CoA + NAD+ <=> 3-Oxodecanoyl-CoA + NADH + H+ (R04743, EC 1.1.1.35). Catalysed by 3-hydroxyacyl-CoA dehydrogenase: I596_1378.
16) 3-Oxodecanoyl-CoA <=> Octanoyl-CoA + Acetyl-CoA. Octanoyl-CoA + Acetyl-CoA <=> CoA + 3-Oxodecanoyl-CoA (R03778, EC 2.3.1.16). Catalysed by acetyl-CoA acyltransferase: I596_1377.
17) Octanoyl-CoA <=> trans-Oct-2-enoyl-CoA. Octanoyl-CoA + FAD <=> trans-Oct-2-enoyl-CoA + FADH2 (R03777, EC 1.3.99.-). Catalysed by acyl-CoA dehydrogenase: I596_2338.
18) trans-Oct-2-enoyl-CoA <=> (S)-3-Hydroxyoctanoyl-CoA. (S)-3-Hydroxyoctanoyl-CoA <=> trans-Oct-2-enoyl-CoA + H2O (R04746, EC 4.2.1.17). Catalysed by 3-hydroxyacyl-CoA dehydrogenase / enoyl-CoA hydratase / 3-hydroxybutyryl-CoA epimerase: I596_485.
19) (S)-3-Hydroxyoctanoyl-CoA <=> 3-Oxooctanoyl-CoA. (S)-3-Hydroxyoctanoyl-CoA + NAD+ <=> 3-Oxooctanoyl-CoA + NADH + H+ (R04745, EC 1.1.1.35). Catalysed by 3-hydroxyacyl-CoA dehydrogenase / enoyl-CoA hydratase / 3-hydroxybutyryl-CoA epimerase: I596_485; 3-hydroxyacyl-CoA dehydrogenase: I596_1378.
20) 3-Oxooctanoyl-CoA <=> Hexanoyl-CoA + Acetyl-CoA. Hexanoyl-CoA + Acetyl-CoA <=> CoA + 3-Oxooctanoyl-CoA (R04747, EC 2.3.1.16). Catalysed by acetyl-CoA acyltransferase: I596_1377.
21) Hexanoyl-CoA <=> trans-Hex-2-enoyl-CoA. Hexanoyl-CoA + FAD <=> trans-Hex-2-enoyl-CoA + FADH2 (R04751, EC 1.3.99.-). Catalysed by acyl-CoA dehydrogenase: I596_2338.
22) trans-Hex-2-enoyl-CoA <=> (S)-Hydroxyhexanoyl-CoA. (S)-Hydroxyhexanoyl-CoA <=> trans-Hex-2-enoyl-CoA + H2O (R04749, EC 4.2.1.17). Catalysed by 3-hydroxyacyl-CoA dehydrogenase / enoyl-CoA hydratase / 3-hydroxybutyryl-CoA epimerase: I596_485.
23) (S)-Hydroxyhexanoyl-CoA <=> 3-Oxohexanoyl-CoA. (S)-Hydroxyhexanoyl-CoA + NAD+ <=> 3-Oxohexanoyl-CoA + NADH + H+ (R04748, EC 1.1.1.35). Catalysed by 3-hydroxyacyl-CoA dehydrogenase / enoyl-CoA hydratase / 3-hydroxybutyryl-CoA epimerase: I596_485; 3-hydroxyacyl-CoA dehydrogenase: I596_1378.
24) 3-Oxohexanoyl-CoA <=> Butanoyl-CoA + Acetyl-CoA. Acetyl-CoA + Butanoyl-CoA <=> CoA + 3-Oxohexanoyl-CoA (R01177, EC 2.3.1.16, 2.3.1.9). Catalysed by acetyl-CoA C-acetyltransferase: I596_1162, I596_135; acetyl-CoA acyltransferase: I596_1377.
25) Butanoyl-CoA <=> Crotonoyl-CoA. Butanoyl-CoA + FAD <=> FADH2 + Crotonoyl-CoA (R01175, EC 1.3.99.-). Catalysed by acyl-CoA dehydrogenase: I596_2338.
26) Crotonoyl-CoA <=> (S)-3-Hydroxybutanoyl-CoA. (S)-3-Hydroxybutanoyl-CoA <=> Crotonoyl-CoA + H2O (R03026, EC 4.2.1.150, 4.2.1.17). Catalysed by short-chain-enoyl-CoA hydratase: I596_2758; 3-hydroxyacyl-CoA dehydrogenase / enoyl-CoA hydratase / 3-hydroxybutyryl-CoA epimerase: I596_485.
27) (S)-3-Hydroxybutanoyl-CoA <=> Acetoacetyl-CoA. (S)-3-Hydroxybutanoyl-CoA + NAD+ <=> Acetoacetyl-CoA + NADH + H+ (R01975, EC 1.1.1.35). Catalysed by 3-hydroxyacyl-CoA dehydrogenase / enoyl-CoA hydratase / 3-hydroxybutyryl-CoA epimerase: I596_485; 3-hydroxyacyl-CoA dehydrogenase: I596_1378.
28) Acetoacetyl-CoA <=> Acetyl-CoA. 2 Acetyl-CoA <=> CoA + Acetoacetyl-CoA (R00238, EC 2.3.1.16, 2.3.1.9). Catalysed by acetyl-CoA C-acetyltransferase: I596_1162, I596_135; acetyl-CoA acyltransferase: I596_1377.

Reaction sequence 3:
1) Acetyl-CoA + Oxaloacetate <=> Citrate. Citrate + CoA <=> Acetyl-CoA + H2O + Oxaloacetate (R00351, EC 2.3.3.1, 2.3.3.5). Catalysed by citrate synthase: I596_2679, I596_716; 2-methylcitrate synthase: I596_721.
2) Citrate <=> Isocitrate. Citrate <=> cis-Aconitate + H2O (R01325, EC 4.2.1.3). Catalysed by aconitate hydratase: I596_1638; aconitate hydratase 2 / 2-methylisocitrate dehydratase: I596_1642. Then: Isocitrate <=> cis-Aconitate + H2O (R01900, EC 4.2.1.3). Catalysed by aconitate hydratase: I596_1638; aconitate hydratase 2 / 2-methylisocitrate dehydratase: I596_1642. Alternatively: Citrate <=> Isocitrate (R01324, EC 4.2.1.3). Catalysed by aconitate hydratase: I596_1638; aconitate hydratase 2 / 2-methylisocitrate dehydratase: I596_1642.
3) Isocitrate <=> 2-Oxoglutarate. Isocitrate + NADP+ <=> Oxalosuccinate + NADPH + H+ (R01899, EC 1.1.1.42). Catalysed by isocitrate dehydrogenase: I596_3302. Then: Oxalosuccinate <=> 2-Oxoglutarate + CO2 (R00268, EC 1.1.1.42). Catalysed by isocitrate dehydrogenase: I596_3302. Alternatively: Isocitrate + NADP+ <=> 2-Oxoglutarate + CO2 + NADPH + H+ (R00267, EC 1.1.1.42). Catalysed by isocitrate dehydrogenase: I596_3302. Alternatively: Isocitrate + NAD+ <=> 2-Oxoglutarate + CO2 + NADH + H+ (R00709, EC 1.1.1.41). Catalysed by isocitrate dehydrogenase (NAD+): I596_2711.
4) 2-Oxoglutarate + Enzyme N6-(lipoyl)lysine => [Dihydrolipoyllysine-residue succinyltransferase] S-succinyldihydrolipoyllysine. 2-Oxoglutarate + Thiamin diphosphate <=> 3-Carboxy-1-hydroxypropyl-ThPP + CO2 (R00621, EC 1.2.4.2). Catalysed by 2-oxoglutarate dehydrogenase E1 component: I596_3128. Then: 3-Carboxy-1-hydroxypropyl-ThPP + Enzyme N6-(lipoyl)lysine <=> [Dihydrolipoyllysine-residue succinyltransferase] S-succinyldihydrolipoyllysine + Thiamin diphosphate (R03316, EC 1.2.4.2). Catalysed by 2-oxoglutarate dehydrogenase E1 component: I596_3128. Alternatively: 2-Oxoglutarate + Enzyme N6-(lipoyl)lysine <=> [Dihydrolipoyllysine-residue succinyltransferase] S-succinyldihydrolipoyllysine + CO2 (R01700, EC 1.2.4.2). Catalysed by 2-oxoglutarate dehydrogenase E1 component: I596_3128.
5) [Dihydrolipoyllysine-residue succinyltransferase] S-succinyldihydrolipoyllysine => Succinyl-CoA + Enzyme N6-(dihydrolipoyl)lysine. Succinyl-CoA + Enzyme N6-(dihydrolipoyl)lysine <=> CoA + [Dihydrolipoyllysine-residue succinyltransferase] S-succinyldihydrolipoyllysine (R02570, EC 2.3.1.61). Catalysed by 2-oxoglutarate dehydrogenase E2 component (dihydrolipoamide succinyltransferase): I596_3129.
6) Enzyme N6-(dihydrolipoyl)lysine <=> Enzyme N6-(lipoyl)lysine. Enzyme N6-(dihydrolipoyl)lysine + NAD+ <=> Enzyme N6-(lipoyl)lysine + NADH + H+ (R07618, EC 1.8.1.4). Catalysed by dihydrolipoyl dehydrogenase: I596_1435, I596_3130.
7) Succinyl-CoA <=> Succinate. ATP + Succinate + CoA <=> ADP + Orthophosphate + Succinyl-CoA (R00405, EC 6.2.1.5). Catalysed by succinyl-CoA synthetase alpha subunit: I596_2046; succinyl-CoA synthetase beta subunit: I596_2047.
8) Succinate <=> Fumarate. Quinone + Succinate <=> Hydroquinone + Fumarate (R02164, EC 1.3.5.1). Catalysed by succinate dehydrogenase flavoprotein subunit: I596_3154; succinate dehydrogenase iron-sulfur subunit: I596_3153; succinate dehydrogenase cytochrome b subunit: I596_3156; succinate dehydrogenase membrane anchor subunit: I596_3155.
9) Fumarate <=> (S)-Malate. (S)-Malate <=> Fumarate + H2O (R01082, EC 4.2.1.2). Catalysed by fumarate hydratase, class II: I596_2548.
10) (S)-Malate <=> Oxaloacetate. (S)-Malate + NAD+ <=> Oxaloacetate + NADH + H+ (R00342, EC 1.1.1.37). Catalysed by malate dehydrogenase: I596_3073.

Reaction sequence 4 (genes listed for only part of it):
1) CO2 + D-Ribulose 1,5-bisphosphate <=> 3-Phospho-D-glycerate. D-Ribulose 1,5-bisphosphate + CO2 + H2O <=> 2 3-Phospho-D-glycerate (R00024, EC 4.1.1.39). Catalysed by ribulose-bisphosphate carboxylase large chain: I596_2491; ribulose-bisphosphate carboxylase small chain: I596_2492.
2) 3-Phospho-D-glycerate <=> 3-Phospho-D-glyceroyl phosphate. ATP + 3-Phospho-D-glycerate <=> ADP + 3-Phospho-D-glyceroyl phosphate (R01512, EC 2.7.2.3). Catalysed by phosphoglycerate kinase: I596_898.
3) 3-Phospho-D-glyceroyl phosphate <=> D-Glyceraldehyde 3-phosphate. D-Glyceraldehyde 3-phosphate + Orthophosphate + NAD+ <=> 3-Phospho-D-glyceroyl phosphate + NADH + H+ (R01061, EC 1.2.1.12). Catalysed by glyceraldehyde 3-phosphate dehydrogenase (phosphorylating): I596_837.
4) D-Glyceraldehyde 3-phosphate <=> Glycerone phosphate (R01015, EC 5.3.1.1). Catalysed by triosephosphate isomerase (TIM): I596_1336.
5) D-Glyceraldehyde 3-phosphate + Glycerone phosphate <=> D-Fructose 1,6-bisphosphate. D-Fructose 1,6-bisphosphate <=> Glycerone phosphate + D-Glyceraldehyde 3-phosphate (R01068, EC 4.1.2.13). Catalysed by fructose-bisphosphate aldolase, class I: I596_1084; fructose-bisphosphate aldolase, class II: I596_2498.
6) D-Fructose 1,6-bisphosphate <=> D-Fructose 6-phosphate. D-Fructose 1,6-bisphosphate + H2O <=> D-Fructose 6-phosphate + Orthophosphate (R00762, EC 3.1.3.11). Catalysed by fructose-1,6-bisphosphatase I / sedoheptulose-1,7-bisphosphatase: I596_2494; fructose-1,6-bisphosphatase I: I596_284.
7) D-Fructose 6-phosphate + D-Glyceraldehyde 3-phosphate <=> D-Erythrose 4-phosphate + D-Xylulose 5-phosphate (R01067, EC 2.2.1.1). Catalysed by transketolase: I596_2496, I596_847.
8) D-Erythrose 4-phosphate + Glycerone phosphate <=> Sedoheptulose 1,7-bisphosphate. Sedoheptulose 1,7-bisphosphate <=> Glycerone phosphate + D-Erythrose 4-phosphate (R01829, EC 4.1.2.13). Catalysed by fructose-bisphosphate aldolase, class I: I596_1084; fructose-bisphosphate aldolase, class II: I596_2498.
9) From the product of step 7: D-Erythrose 4-phosphate + D-Fructose 6-phosphate <=> Sedoheptulose 7-phosphate + D-Glyceraldehyde 3-phosphate. Reaction R08575. No gene is listed for this step.
10) From the product of step 8: Sedoheptulose 1,7-bisphosphate <=> Sedoheptulose 7-phosphate. Sedoheptulose 1,7-bisphosphate + H2O <=> Sedoheptulose 7-phosphate + Orthophosphate (R01845, EC 3.1.3.11, 3.1.3.37). Catalysed by fructose-1,6-bisphosphatase I / sedoheptulose-1,7-bisphosphatase: I596_2494.
11) Sedoheptulose 7-phosphate + D-Glyceraldehyde 3-phosphate <=> D-Ribose 5-phosphate + D-Xylulose 5-phosphate (R01641, EC 2.2.1.1). Catalysed by transketolase: I596_2496, I596_847.
12) D-Ribose 5-phosphate <=> D-Ribulose 5-phosphate (R01056, EC 5.3.1.6). Catalysed by ribose 5-phosphate isomerase A: I596_966.
13) From the product of step 11: D-Xylulose 5-phosphate <=> D-Ribulose 5-phosphate. D-Ribulose 5-phosphate <=> D-Xylulose 5-phosphate (R01529, EC 5.1.3.1). Catalysed by ribulose-phosphate 3-epimerase: I596_1577, I596_2499.
14) D-Ribulose 5-phosphate <=> D-Ribulose 1,5-bisphosphate. ATP + D-Ribulose 5-phosphate <=> ADP + D-Ribulose 1,5-bisphosphate (R01523, EC 2.7.1.19). Catalysed by phosphoribulokinase: I596_2495.

Reaction sequence 5 (genes listed for only part of it):
1) GTP <=> Formamidopyrimidine nucleoside triphosphate. GTP + H2O <=> Formamidopyrimidine nucleoside triphosphate (R00428, EC 3.5.4.16). Catalysed by GTP cyclohydrolase IA: I596_3233; GTP cyclohydrolase IB: I596_1570.
2) Formamidopyrimidine nucleoside triphosphate <=> 2,5-Diaminopyrimidine nucleoside triphosphate. Formamidopyrimidine nucleoside triphosphate + H2O <=> 2,5-Diaminopyrimidine nucleoside triphosphate + Formate (R05046, EC 3.5.4.16). Catalysed by GTP cyclohydrolase IA: I596_3233; GTP cyclohydrolase IB: I596_1570.
3) 2,5-Diaminopyrimidine nucleoside triphosphate <=> 2,5-Diamino-6-(5'-triphosphoryl-3',4'-trihydroxy-2'-oxopentyl)-amino-4-oxopyrimidine (R05048, EC 3.5.4.16). Catalysed by GTP cyclohydrolase IA: I596_3233; GTP cyclohydrolase IB: I596_1570.
4) 2,5-Diamino-6-(5'-triphosphoryl-3',4'-trihydroxy-2'-oxopentyl)-amino-4-oxopyrimidine <=> 7,8-Dihydroneopterin 3'-triphosphate. 7,8-Dihydroneopterin 3'-triphosphate + H2O <=> 2,5-Diamino-6-(5'-triphosphoryl-3',4'-trihydroxy-2'-oxopentyl)-amino-4-oxopyrimidine (R04639, EC 3.5.4.16). Catalysed by GTP cyclohydrolase IA: I596_3233; GTP cyclohydrolase IB: I596_1570.
5) 7,8-Dihydroneopterin 3'-triphosphate <=> Dihydroneopterin phosphate. Reaction R04638. No gene is listed for this step.
6) Dihydroneopterin phosphate <=> 7,8-Dihydroneopterin. Reaction R04621. No gene is listed for this step.
- Alternative to steps 5-6: 7,8-Dihydroneopterin 3'-triphosphate <=> 7,8-Dihydroneopterin. 7,8-Dihydroneopterin 3'-triphosphate + 3 H2O <=> 7,8-Dihydroneopterin + 3 Orthophosphate (R04620, EC 3.1.3.1). Catalysed by alkaline phosphatase: I596_1158, I596_3493.
7) 7,8-Dihydroneopterin <=> 6-(Hydroxymethyl)-7,8-dihydropterin. 7,8-Dihydroneopterin <=> Glycolaldehyde + 6-(Hydroxymethyl)-7,8-dihydropterin (R03504, EC 4.1.2.25). Catalysed by 7,8-dihydroneopterin aldolase/epimerase/oxygenase: I596_2414.
8) 6-(Hydroxymethyl)-7,8-dihydropterin <=> 6-Hydroxymethyl-7,8-dihydropterin diphosphate. ATP + 6-(Hydroxymethyl)-7,8-dihydropterin <=> AMP + 6-Hydroxymethyl-7,8-dihydropterin diphosphate (R03503, EC 2.7.6.3). Catalysed by 2-amino-4-hydroxy-6-hydroxymethyldihydropteridine diphosphokinase: I596_2415, I596_2697.
9) From the product of step 7: 6-(Hydroxymethyl)-7,8-dihydropterin <=> Dihydropteroate. 6-(Hydroxymethyl)-7,8-dihydropterin + 4-Aminobenzoate <=> Dihydropteroate + H2O (R03066, EC 2.5.1.15). Catalysed by dihydropteroate synthase: I596_2090.
10) From the product of step 8: 6-Hydroxymethyl-7,8-dihydropterin diphosphate <=> Dihydropteroate. 6-Hydroxymethyl-7,8-dihydropterin diphosphate + 4-Aminobenzoate <=> Diphosphate + Dihydropteroate (R03067, EC 2.5.1.15). Catalysed by dihydropteroate synthase: I596_2090.
11) Dihydropteroate <=> Dihydrofolate. ATP + Dihydropteroate + L-Glutamate <=> ADP + Orthophosphate + Dihydrofolate (R02237, EC 6.3.2.12, 6.3.2.17). Catalysed by dihydrofolate synthase / folylpolyglutamate synthase: I596_3188.
12) Dihydrofolate <=> Tetrahydrofolate. Tetrahydrofolate + NAD+ <=> Dihydrofolate + NADH + H+ (R00936, EC 1.5.1.3). Catalysed by dihydrofolate reductase: I596_1593. Alternatively: Tetrahydrofolate + NADP+ <=> Dihydrofolate + NADPH + H+ (R00939, EC 1.5.1.3). Catalysed by dihydrofolate reductase: I596_1593.

Reaction sequence 6:
1) 5-Phospho-alpha-D-ribose 1-diphosphate + L-Glutamine <=> 5-Phosphoribosylamine. 5-Phosphoribosylamine + Diphosphate + L-Glutamate <=> L-Glutamine + 5-Phospho-alpha-D-ribose 1-diphosphate + H2O (R01072, EC 2.4.2.14). Catalysed by amidophosphoribosyltransferase: I596_3185.
2) 5-Phosphoribosylamine <=> 5'-Phosphoribosylglycinamide. ATP + 5-Phosphoribosylamine + Glycine <=> ADP + Orthophosphate + 5'-Phosphoribosylglycinamide (R04144, EC 6.3.4.13). Catalysed by phosphoribosylamine---glycine ligase: I596_411.
3) 5'-Phosphoribosylglycinamide <=> 5'-Phosphoribosyl-N-formylglycinamide. 10-Formyltetrahydrofolate + 5'-Phosphoribosylglycinamide <=> Tetrahydrofolate + 5'-Phosphoribosyl-N-formylglycinamide (R04325, EC 2.1.2.2). Catalysed by phosphoribosylglycinamide formyltransferase 1: I596_1848. Alternatively: Formate + ATP + 5'-Phosphoribosylglycinamide <=> ADP + Orthophosphate + 5'-Phosphoribosyl-N-formylglycinamide (R06974, EC 6.3.1.21). Catalysed by phosphoribosylglycinamide formyltransferase 2: I596_1419.
4) 5'-Phosphoribosyl-N-formylglycinamide <=> 2-(Formamido)-N1-(5'-phosphoribosyl)acetamidine. ATP + 5'-Phosphoribosyl-N-formylglycinamide + L-Glutamine + H2O <=> ADP + Orthophosphate + 2-(Formamido)-N1-(5'-phosphoribosyl)acetamidine + L-Glutamate (R04463, EC 6.3.5.3). Catalysed by phosphoribosylformylglycinamidine synthase: I596_749.
5) 2-(Formamido)-N1-(5'-phosphoribosyl)acetamidine <=> Aminoimidazole ribotide. ATP + 2-(Formamido)-N1-(5'-phosphoribosyl)acetamidine <=> ADP + Orthophosphate + Aminoimidazole ribotide (R04208, EC 6.3.3.1). Catalysed by phosphoribosylformylglycinamidine cyclo-ligase: I596_1849.
6) Aminoimidazole ribotide <=> 5-Carboxyamino-1-(5-phospho-D-ribosyl)imidazole. ATP + Aminoimidazole ribotide + HCO3- <=> ADP + Orthophosphate + 5-Carboxyamino-1-(5-phospho-D-ribosyl)imidazole (R07404, EC 6.3.4.18). Catalysed by 5-(carboxyamino)imidazole ribonucleotide synthase: I596_3249.
7) 5-Carboxyamino-1-(5-phospho-D-ribosyl)imidazole <=> 1-(5-Phospho-D-ribosyl)-5-amino-4-imidazolecarboxylate (R07405, EC 5.4.99.18). Catalysed by 5-(carboxyamino)imidazole ribonucleotide mutase: I596_3248.
8) 1-(5-Phospho-D-ribosyl)-5-amino-4-imidazolecarboxylate <=> 1-(5'-Phosphoribosyl)-5-amino-4-(N-succinocarboxamide)-imidazole. ATP + 1-(5-Phospho-D-ribosyl)-5-amino-4-imidazolecarboxylate + L-Aspartate <=> ADP + Orthophosphate + 1-(5'-Phosphoribosyl)-5-amino-4-(N-succinocarboxamide)-imidazole (R04591, EC 6.3.2.6). Catalysed by phosphoribosylaminoimidazole-succinocarboxamide synthase: I596_1575.
9) 1-(5'-Phosphoribosyl)-5-amino-4-(N-succinocarboxamide)-imidazole <=> 1-(5'-Phosphoribosyl)-5-amino-4-imidazolecarboxamide. 1-(5'-Phosphoribosyl)-5-amino-4-(N-succinocarboxamide)-imidazole <=> Fumarate + 1-(5'-Phosphoribosyl)-5-amino-4-imidazolecarboxamide (R04559, EC 4.3.2.2). Catalysed by adenylosuccinate lyase: I596_2550.
10) 1-(5'-Phosphoribosyl)-5-amino-4-imidazolecarboxamide <=> 1-(5'-Phosphoribosyl)-5-formamido-4-imidazolecarboxamide. 10-Formyltetrahydrofolate + 1-(5'-Phosphoribosyl)-5-amino-4-imidazolecarboxamide <=> Tetrahydrofolate + 1-(5'-Phosphoribosyl)-5-formamido-4-imidazolecarboxamide (R04560, EC 2.1.2.3). Catalysed by phosphoribosylaminoimidazolecarboxamide formyltransferase / IMP cyclohydrolase: I596_432.
11) 1-(5'-Phosphoribosyl)-5-formamido-4-imidazolecarboxamide <=> IMP. IMP + H2O <=> 1-(5'-Phosphoribosyl)-5-formamido-4-imidazolecarboxamide (R01127, EC 3.5.4.10). Catalysed by phosphoribosylaminoimidazolecarboxamide formyltransferase / IMP cyclohydrolase: I596_432.

Reaction sequence 7:
1) Pyruvate <=> (S)-2-Acetolactate. (S)-2-Acetolactate + CO2 <=> 2 Pyruvate (R00226, EC 2.2.1.6). Catalysed by acetolactate synthase I/II/III large subunit: I596_118; acetolactate synthase I/III small subunit: I596_117.

This pathway is Metabolic pathways - Dokdonella koreensis.
KEGG pathway dko01100
Class: Pathway map
